Riboflavin metabolism - Chlamydia trachomatis L2b/Ams4
KEGG pathway ctls00740
Organism: Chlamydia trachomatis L2b/Ams4 (Prokaryotes > Bacteria > Chlamydiota > Chlamydia)
Derived from the reference map by orthology, which does not show that the pathway is active here.
Class: Metabolism > Metabolism of cofactors and vitamins

[Riboflavin biosynthesis, plants and bacteria, GTP => riboflavin/FMN/FAD (module M00125, partly present)]
(1) GTP => 2,5-Diamino-6-(5-phospho-D-ribosylamino)pyrimidin-4(3H)-one. GTP + 4 H2O <=> Formate + 2,5-Diamino-6-(5-phospho-D-ribosylamino)pyrimidin-4(3H)-one + 2 Orthophosphate (R00425, EC 3.5.4.25). Catalysed by 3,4-dihydroxy 2-butanone 4-phosphate synthase / GTP cyclohydrolase II: L2BAMS4_00771.
(2) 2,5-Diamino-6-(5-phospho-D-ribosylamino)pyrimidin-4(3H)-one => 5-Amino-6-(5'-phosphoribosylamino)uracil. 2,5-Diamino-6-(5-phospho-D-ribosylamino)pyrimidin-4(3H)-one + H2O <=> 5-Amino-6-(5'-phosphoribosylamino)uracil + Ammonia (R03459, EC 3.5.4.26). Catalysed by diaminohydroxyphosphoribosylaminopyrimidine deaminase / 5-amino-6-(5-phosphoribosylamino)uracil reductase: L2BAMS4_00770.
(3) 5-Amino-6-(5'-phosphoribosylamino)uracil => 5-Amino-6-(5'-phospho-D-ribitylamino)uracil. 5-Amino-6-(5'-phospho-D-ribitylamino)uracil + NADP+ <=> 5-Amino-6-(5'-phosphoribosylamino)uracil + NADPH + H+ (R03458, EC 1.1.1.193). Catalysed by diaminohydroxyphosphoribosylaminopyrimidine deaminase / 5-amino-6-(5-phosphoribosylamino)uracil reductase: L2BAMS4_00770.
(4) 5-Amino-6-(5'-phospho-D-ribitylamino)uracil => 5-Amino-6-(1-D-ribitylamino)uracil. Reaction R07280. No gene is listed for this step.
(5) New starting compound: D-Ribulose 5-phosphate => L-3,4-Dihydroxybutan-2-one 4-phosphate. D-Ribulose 5-phosphate <=> L-3,4-Dihydroxybutan-2-one 4-phosphate + Formate (R07281, EC 4.1.99.12). Catalysed by 3,4-dihydroxy 2-butanone 4-phosphate synthase / GTP cyclohydrolase II: L2BAMS4_00771.
(6) 5-Amino-6-(1-D-ribitylamino)uracil + L-3,4-Dihydroxybutan-2-one 4-phosphate => 6,7-Dimethyl-8-(D-ribityl)lumazine. 5-Amino-6-(1-D-ribitylamino)uracil + L-3,4-Dihydroxybutan-2-one 4-phosphate <=> 6,7-Dimethyl-8-(D-ribityl)lumazine + 2 H2O + Orthophosphate (R04457, EC 2.5.1.78). Catalysed by 6,7-dimethyl-8-ribityllumazine synthase: L2BAMS4_00772.
(7) 6,7-Dimethyl-8-(D-ribityl)lumazine => Riboflavin. 2 6,7-Dimethyl-8-(D-ribityl)lumazine <=> Riboflavin + 5-Amino-6-(1-D-ribitylamino)uracil (R00066, EC 2.5.1.9). Catalysed by riboflavin synthase: L2BAMS4_00420.
(8) Riboflavin => FMN. ATP + Riboflavin <=> ADP + FMN (R00549, EC 2.7.1.26). Catalysed by riboflavin kinase / FMN adenylyltransferase: L2BAMS4_00094.
(9) FMN => FAD. ATP + FMN <=> Diphosphate + FAD (R00161, EC 2.7.7.2). Catalysed by riboflavin kinase / FMN adenylyltransferase: L2BAMS4_00094.

[Further reactions]
- Dimethylallyl phosphate + Reduced FMN => Prenylated FMNH2. Dimethylallyl phosphate + Reduced FMN <=> Prenylated FMNH2 + Orthophosphate (R11225, EC 2.5.1.129). Catalysed by flavin prenyltransferase: L2BAMS4_00224.
